blankName (saracardoso/Metabolic_Models): Transport reactions (part 20 of 21)
Organism: Homo sapiens
4034 reactions and 586 genes.

reaction | equation | compartment | EC | gene rule | PMID
Transport of 1-Palmitoylglycerophosphocholine, Vescicular | 1-Palmitoylglycerophosphocholine [extracellular] -> 1-Palmitoylglycerophosphocholine [cytosol] | several | 3.6.3.44, 3.6.3.1 | - | 10856719 Closed in the default model.
Transport of 1-Stearoylglycerophosphoethanolamine | ATP [cytosol] + H2O [cytosol] + 1-Stearoylglycerophosphoethanolamine [cytosol] -> ADP [cytosol] + H+ [cytosol] + Pi [cytosol] + 1-Stearoylglycerophosphoethanolamine [extracellular] | several | 3.6.3.1 | ATP11A or ATP11C | 25947375 Closed in the default model.
Transport of 1-Stearoylglycerophosphoethanolamine, Vescicular | 1-Stearoylglycerophosphoethanolamine [extracellular] -> 1-Stearoylglycerophosphoethanolamine [cytosol] | several | 3.6.3.1 | - | 10856719 Closed in the default model.
Transport of Sphingomyelin (D18:0/24:1) | Sm (D18:0/24:1), Sphingomyelin [cytosol] -> Sm (D18:0/24:1), Sphingomyelin [extracellular] | several | - | - | - Closed in the default model.
Transport of Sphingomyelin (D18:0/24:1) Vescicular Transport | Sm (D18:0/24:1), Sphingomyelin [extracellular] -> Sm (D18:0/24:1), Sphingomyelin [cytosol] | several | 3.6.3.1 | - | 11581500, 10856719 Closed in the default model.
Transport of Sphingomyelin (D18:0/24:1), Active Transport | ATP [cytosol] + H2O [cytosol] + Sm (D18:0/24:1), Sphingomyelin [cytosol] -> ADP [cytosol] + H+ [cytosol] + Pi [cytosol] + Sm (D18:0/24:1), Sphingomyelin [extracellular] | several | 3.6.3.44 | ABCB1 or ABCC1 | - Closed in the default model.
Transport of Sphingomyelin (D18:1/14:0) | Sm (D18:1/14:0), Sphingomyelin [cytosol] -> Sm (D18:1/14:0), Sphingomyelin [extracellular] | several | - | - | - Closed in the default model.
Transport of Sphingomyelin (D18:1/14:0), Vescicular Transport | Sm (D18:1/14:0), Sphingomyelin [extracellular] -> Sm (D18:1/14:0), Sphingomyelin [cytosol] | several | 3.6.3.1 | - | 11581500, 10856719 Closed in the default model.
Transport of Sphingomyelin (D18:1/14:0), Active Transport | ATP [cytosol] + H2O [cytosol] + Sm (D18:1/14:0), Sphingomyelin [cytosol] -> ADP [cytosol] + H+ [cytosol] + Pi [cytosol] + Sm (D18:1/14:0), Sphingomyelin [extracellular] | several | 3.6.3.44 | ABCB1 or ABCC1 | - Closed in the default model.
Transport of Sphingomyelin (D18:1/15:0) | Sm (D18:1/15:0), Sphingomyelin [cytosol] -> Sm (D18:1/15:0), Sphingomyelin [extracellular] | several | - | - | - Closed in the default model.
Transport of Sphingomyelin (D18:1/15:0), Vescicular Transport | Sm (D18:1/15:0), Sphingomyelin [extracellular] -> Sm (D18:1/15:0), Sphingomyelin [cytosol] | several | 3.6.3.1 | - | 11581500, 10856719 Closed in the default model.
Transport of Sphingomyelin (D18:1/15:0), Active Transport | ATP [cytosol] + H2O [cytosol] + Sm (D18:1/15:0), Sphingomyelin [cytosol] -> ADP [cytosol] + H+ [cytosol] + Pi [cytosol] + Sm (D18:1/15:0), Sphingomyelin [extracellular] | several | 3.6.3.44 | ABCB1 or ABCC1 | - Closed in the default model.
Transport of Sphingomyelin (D18:1/16:0) | Sm (D18:1/16:0), Sphingomyelin [cytosol] -> Sm (D18:1/16:0), Sphingomyelin [extracellular] | several | - | - | - Closed in the default model.
Transport of Sphingomyelin (D18:1/16:0), Vescicular Transport | Sm (D18:1/16:0), Sphingomyelin [extracellular] -> Sm (D18:1/16:0), Sphingomyelin [cytosol] | several | 3.6.3.1 | - | 11581500, 10856719 Closed in the default model.
Transport of Sphingomyelin (D18:1/16:0), Active Transport | ATP [cytosol] + H2O [cytosol] + Sm (D18:1/16:0), Sphingomyelin [cytosol] -> ADP [cytosol] + H+ [cytosol] + Pi [cytosol] + Sm (D18:1/16:0), Sphingomyelin [extracellular] | several | 3.6.3.44 | ABCB1 or ABCC1 | - Closed in the default model.
Transport of Sphingomyelin (D18:1/16:1) | Sm (D18:1/16:1), Sphingomyelin [cytosol] -> Sm (D18:1/16:1), Sphingomyelin [extracellular] | several | - | - | - Closed in the default model.
Transport of Sphingomyelin (D18:1/16:1), Vescicular Transport | Sm (D18:1/16:1), Sphingomyelin [extracellular] -> Sm (D18:1/16:1), Sphingomyelin [cytosol] | several | 3.6.3.1 | - | 11581500, 10856719 Closed in the default model.
Transport of Sphingomyelin (D18:1/16:1), Active Transport | ATP [cytosol] + H2O [cytosol] + Sm (D18:1/16:1), Sphingomyelin [cytosol] -> ADP [cytosol] + H+ [cytosol] + Pi [cytosol] + Sm (D18:1/16:1), Sphingomyelin [extracellular] | several | 3.6.3.44 | ABCB1 or ABCC1 | - Closed in the default model.
Transport of Sphingomyelin (D18:1/17:0) | Sm (D18:1/17:0), Sphingomyelin [cytosol] -> Sm (D18:1/17:0), Sphingomyelin [extracellular] | several | 2.3.1.13 | - | - Closed in the default model.
Transport of Sphingomyelin (D18:1/17:0), Vescicular | Sm (D18:1/17:0), Sphingomyelin [extracellular] -> Sm (D18:1/17:0), Sphingomyelin [cytosol] | several | 3.6.3.1 | - | 11581500, 10856719 Closed in the default model.
Transport of Sphingomyelin (D18:1/17:0), Active | ATP [cytosol] + H2O [cytosol] + Sm (D18:1/17:0), Sphingomyelin [cytosol] -> ADP [cytosol] + H+ [cytosol] + Pi [cytosol] + Sm (D18:1/17:0), Sphingomyelin [extracellular] | several | 3.6.3.44 | ABCB1 or ABCC1 | - Closed in the default model.
Transport of Sphingomyelin (D18:1/18:0) | Sm (D18:1/18:0), Sphingomyelin [cytosol] -> Sm (D18:1/18:0), Sphingomyelin [extracellular] | several | - | - | - Closed in the default model.
Transport of Sphingomyelin (D18:1/18:0), Vescicular | Sm (D18:1/18:0), Sphingomyelin [extracellular] -> Sm (D18:1/18:0), Sphingomyelin [cytosol] | several | - | - | 11581500, 10856719 Closed in the default model.
Transport of Sphingomyelin (D18:1/18:0), Active | ATP [cytosol] + H2O [cytosol] + Sm (D18:1/18:0), Sphingomyelin [cytosol] -> ADP [cytosol] + H+ [cytosol] + Pi [cytosol] + Sm (D18:1/18:0), Sphingomyelin [extracellular] | several | 3.6.3.44 | ABCB1 or ABCC1 | - Closed in the default model.
Transport of Sphingomyelin (D18:1/18:1) | Sm (D18:1/18:1), Sphingomyelin [cytosol] -> Sm (D18:1/18:1), Sphingomyelin [extracellular] | several | - | - | - Closed in the default model.
Transport of Sphingomyelin (D18:1/18:1), Vescicular | Sm (D18:1/18:1), Sphingomyelin [extracellular] -> Sm (D18:1/18:1), Sphingomyelin [cytosol] | several | - | - | 11581500, 10856719 Closed in the default model.
Transport of Sphingomyelin (D18:1/18:1), Active | ATP [cytosol] + H2O [cytosol] + Sm (D18:1/18:1), Sphingomyelin [cytosol] -> ADP [cytosol] + H+ [cytosol] + Pi [cytosol] + Sm (D18:1/18:1), Sphingomyelin [extracellular] | several | 3.6.3.44 | ABCB1 or ABCC1 | - Closed in the default model.
Transport of Sphingomyelin (D18:1/20:0) | Sm (D18:1/20:0), Sphingomyelin [cytosol] -> Sm (D18:1/20:0), Sphingomyelin [extracellular] | several | - | - | - Closed in the default model.
Transport of Sphingomyelin (D18:1/20:0), Vescicular | Sm (D18:1/20:0), Sphingomyelin [extracellular] -> Sm (D18:1/20:0), Sphingomyelin [cytosol] | several | - | - | 11581500, 10856719 Closed in the default model.
Transport of Sphingomyelin (D18:1/20:0), Active | ATP [cytosol] + H2O [cytosol] + Sm (D18:1/20:0), Sphingomyelin [cytosol] -> ADP [cytosol] + H+ [cytosol] + Pi [cytosol] + Sm (D18:1/20:0), Sphingomyelin [extracellular] | several | 3.6.3.44 | ABCB1 or ABCC1 | - Closed in the default model.
Transport of Sphingomyelin (D18:1/20:1) | Sm (D18:1/20:1), Sphingomyelin [cytosol] -> Sm (D18:1/20:1), Sphingomyelin [extracellular] | several | - | - | - Closed in the default model.
Transport of Sphingomyelin (D18:1/20:1), Vescicular | Sm (D18:1/20:1), Sphingomyelin [extracellular] -> Sm (D18:1/20:1), Sphingomyelin [cytosol] | several | - | - | 11581500, 10856719 Closed in the default model.
Transport of Sphingomyelin (D18:1/20:1), Active | ATP [cytosol] + H2O [cytosol] + Sm (D18:1/20:1), Sphingomyelin [cytosol] -> ADP [cytosol] + H+ [cytosol] + Pi [cytosol] + Sm (D18:1/20:1), Sphingomyelin [extracellular] | several | 3.6.3.44 | ABCB1 or ABCC1 | - Closed in the default model.
Transport of Sphingomyelin (D18:1/21:0) | Sm (D18:1/21:0), Sphingomyelin [cytosol] -> Sm (D18:1/21:0), Sphingomyelin [extracellular] | several | - | - | - Closed in the default model.
Transport of Sphingomyelin (D18:1/21:0), Vescicular | Sm (D18:1/21:0), Sphingomyelin [extracellular] -> Sm (D18:1/21:0), Sphingomyelin [cytosol] | several | - | - | 11581500, 10856719 Closed in the default model.
Transport of Sphingomyelin (D18:1/21:0), Active | ATP [cytosol] + H2O [cytosol] + Sm (D18:1/21:0), Sphingomyelin [cytosol] -> ADP [cytosol] + H+ [cytosol] + Pi [cytosol] + Sm (D18:1/21:0), Sphingomyelin [extracellular] | several | 3.6.3.44 | ABCB1 or ABCC1 | - Closed in the default model.
Transport of Sphingomyelin (D18:1/22:0) | Sm (D18:1/22:0), Sphingomyelin [cytosol] -> Sm (D18:1/22:0), Sphingomyelin [extracellular] | several | - | - | - Closed in the default model.
Transport of Sphingomyelin (D18:1/22:0), Vescicular Transport | Sm (D18:1/22:0), Sphingomyelin [extracellular] -> Sm (D18:1/22:0), Sphingomyelin [cytosol] | several | - | - | 11581500, 10856719 Closed in the default model.
Transport of Sphingomyelin (D18:1/22:0), Active Transport | ATP [cytosol] + H2O [cytosol] + Sm (D18:1/22:0), Sphingomyelin [cytosol] -> ADP [cytosol] + H+ [cytosol] + Pi [cytosol] + Sm (D18:1/22:0), Sphingomyelin [extracellular] | several | 3.6.3.44 | ABCB1 or ABCC1 | - Closed in the default model.
Transport of Sphingomyelin (D18:1/22:1) | Sm (D18:1/22:1), Sphingomyelin [cytosol] -> Sm (D18:1/22:1), Sphingomyelin [extracellular] | several | 2.3.1.13 | - | - Closed in the default model.
Transport of Sphingomyelin (D18:1/22:1), Vescicular | Sm (D18:1/22:1), Sphingomyelin [extracellular] -> Sm (D18:1/22:1), Sphingomyelin [cytosol] | several | - | - | 11581500, 10856719 Closed in the default model.
Transport of Sphingomyelin (D18:1/22:1), Active | ATP [cytosol] + H2O [cytosol] + Sm (D18:1/22:1), Sphingomyelin [cytosol] -> ADP [cytosol] + H+ [cytosol] + Pi [cytosol] + Sm (D18:1/22:1), Sphingomyelin [extracellular] | several | 3.6.3.44 | ABCB1 or ABCC1 | - Closed in the default model.
Transport of Sphingomyelin (D18:1/23:0) | Sm (D18:1/23:0), Sphingomyelin [cytosol] -> Sm (D18:1/23:0), Sphingomyelin [extracellular] | several | - | - | - Closed in the default model.
Transport of Sphingomyelin (D18:1/23:0), Vescicular | Sm (D18:1/23:0), Sphingomyelin [extracellular] -> Sm (D18:1/23:0), Sphingomyelin [cytosol] | several | - | - | 11581500, 10856719 Closed in the default model.
Transport of Sphingomyelin (D18:1/23:0), Active | ATP [cytosol] + H2O [cytosol] + Sm (D18:1/23:0), Sphingomyelin [cytosol] -> ADP [cytosol] + H+ [cytosol] + Pi [cytosol] + Sm (D18:1/23:0), Sphingomyelin [extracellular] | several | 3.6.3.44 | ABCB1 or ABCC1 | - Closed in the default model.
Transport of Sphingomyelin (D18:0/24:0) | Sm (D18:0/24:0), Sphingomyelin [cytosol] -> Sm (D18:0/24:0), Sphingomyelin [extracellular] | several | - | - | - Closed in the default model.
Transport of Sphingomyelin (D18:0/24:0), Vescicular Transport | Sm (D18:0/24:0), Sphingomyelin [extracellular] -> Sm (D18:0/24:0), Sphingomyelin [cytosol] | several | - | - | 11581500, 10856719 Closed in the default model.
Transport of Sphingomyelin (D18:0/24:0), Active Transport | ATP [cytosol] + H2O [cytosol] + Sm (D18:0/24:0), Sphingomyelin [cytosol] -> ADP [cytosol] + H+ [cytosol] + Pi [cytosol] + Sm (D18:0/24:0), Sphingomyelin [extracellular] | several | 3.6.3.44 | ABCB1 or ABCC1 | - Closed in the default model.
Transport of Sphingomyelin (D18:0/25:0) | Sm (D18:0/25:0), Sphingomyelin [cytosol] -> Sm (D18:0/25:0), Sphingomyelin [extracellular] | several | - | - | - Closed in the default model.
Transport of Sphingomyelin (D18:0/25:0), Vescicular Transport | Sm (D18:0/25:0), Sphingomyelin [extracellular] -> Sm (D18:0/25:0), Sphingomyelin [cytosol] | several | - | - | 11581500, 10856719 Closed in the default model.
Transport of Sphingomyelin (D18:0/25:0), Active Transport | ATP [cytosol] + H2O [cytosol] + Sm (D18:0/25:0), Sphingomyelin [cytosol] -> ADP [cytosol] + H+ [cytosol] + Pi [cytosol] + Sm (D18:0/25:0), Sphingomyelin [extracellular] | several | 3.6.3.44 | ABCB1 or ABCC1 | - Closed in the default model.
Transport of 2-Hydroxy-Isocaproate, Extracellular, Uptake | 2-Hydroxy-Isocaproate [extracellular] -> 2-Hydroxy-Isocaproate [cytosol] | several | 3.6.3.44 | - | - Closed in the default model.
Transport of 2-Hydroxy-Isocaproate, Extracellular, Secretion | 2-Hydroxy-Isocaproate [cytosol] -> 2-Hydroxy-Isocaproate [extracellular] | several | - | - | - Closed in the default model.
Facilitated Diffusion via Aquaporin into Extracellular Space | methylamine [cytosol] <-> methylamine [extracellular] | several | 3.6.3.44 | AQP8 | 15948717
Transport via Proton Antiport (Ammonium Transporter Rh Type C Or Type B) into Extracellular Space | H+ [cytosol] + methylamine [extracellular] -> H+ [extracellular] + methylamine [cytosol] | several | - | RHBG or RHCG | - Closed in the default model.
Uptake via Octn2 Transporter into Extracellular Space | Na+ [extracellular] + hexadecenoylcarnitine(9) [extracellular] -> hexadecenoylcarnitine(9) [cytosol] + Na+ [cytosol] | several | - | SLC1A5 or SLC22A5 | 9685390, 11306651 Closed in the default model.
Passive Diffusion into Extracellular Space | hexadecenoylcarnitine(9) [cytosol] <-> hexadecenoylcarnitine(9) [extracellular] | several | - | - | 26037250
Transport As Vitamin D | calcitriol [extracellular] -> calcitriol [cytosol] | several | - | NPC1L1 or SCARB1 or CD36 | - Closed in the default model.
Assumed Passive Diffusion into Extracellular Space | calcitriol [cytosol] -> calcitriol [extracellular] | several | - | - | -
Transport of Apo B, Extracellular | apoB100 [cytosol] -> apoB100 [extracellular] | several | - | - | - Closed in the default model.
Transport of Apo B, Extracellular | apoB100 [extracellular] -> apoB100 [cytosol] | several | - | - | - Closed in the default model.
Transport of Apo C1, Extracellular | apoC1 [cytosol] -> apoC1 [extracellular] | several | - | - | -
Transport of Apo C1, Extracellular | apoC1 [extracellular] -> apoC1 [cytosol] | several | - | - | - Closed in the default model.
Transport of Apo C2, Extracellular | apoC2 [cytosol] -> apoC2 [extracellular] | several | - | - | - Closed in the default model.
Transport of Apo C2, Extracellular | apoC2 [extracellular] -> apoC2 [cytosol] | several | - | - | - Closed in the default model.
Transport of Apo C3, Extracellular | apoC3 [cytosol] -> apoC3 [extracellular] | several | - | - | - Closed in the default model.
Transport of Apo C3, Extracellular | apoC3 [extracellular] -> apoC3 [cytosol] | several | - | - | - Closed in the default model.
Transport of Apo E, Extracellular | apoE [cytosol] -> apoE [extracellular] | several | - | - | - Closed in the default model.
Transport of Apo E, Extracellular | apoE [extracellular] -> apoE [cytosol] | several | - | - | - Closed in the default model.
12-Dehydrocholic acid ABC bile acid transporter | ATP [cytosol] + H2O [cytosol] + 12-Dehydrocholic acid; 12-Oxodeoxycholic acid; 12oxo-3alpha,7alpha-Dihydroxy-5beta-cholan-24-oic acid [cytosol] -> ADP [cytosol] + H+ [cytosol] + Pi [cytosol] + 12-Dehydrocholic acid; 12-Oxodeoxycholic acid; 12oxo-3alpha,7alpha-Dihydroxy-5beta-cholan-24-oic acid [extracellular] | several | - | ABCC2 or ABCB11 or ABCC3 or ABCC4 | 25210150, 26579438, 23506869 Closed in the default model.
12-Dehydrocholic acid transport via bicarbonate countertransport | HCO3- [cytosol] + 12-Dehydrocholic acid; 12-Oxodeoxycholic acid; 12oxo-3alpha,7alpha-Dihydroxy-5beta-cholan-24-oic acid [extracellular] -> HCO3- [extracellular] + 12-Dehydrocholic acid; 12-Oxodeoxycholic acid; 12oxo-3alpha,7alpha-Dihydroxy-5beta-cholan-24-oic acid [cytosol] | several | - | SLCO1B3 or SLCO1B1 or SLC51A or SLC51B | 25210150, 26579438 Closed in the default model.
12-Dehydrocholic acid transport via sodium cotransport | 2 Na+ [extracellular] + 12-Dehydrocholic acid; 12-Oxodeoxycholic acid; 12oxo-3alpha,7alpha-Dihydroxy-5beta-cholan-24-oic acid [extracellular] -> 2 Na+ [cytosol] + 12-Dehydrocholic acid; 12-Oxodeoxycholic acid; 12oxo-3alpha,7alpha-Dihydroxy-5beta-cholan-24-oic acid [cytosol] | several | - | SLC10A1 or SLC10A2 | 25210150, 26579438 Closed in the default model.
3-Dehydrochenodeoxycholic acid ABC bile acid transporter | ATP [cytosol] + H2O [cytosol] + 3-Dehydrochenodeoxychollyc acid; 7oxo-3alpha-hydroxy-5beta-cholan-24-oic acid [cytosol] -> ADP [cytosol] + H+ [cytosol] + Pi [cytosol] + 3-Dehydrochenodeoxychollyc acid; 7oxo-3alpha-hydroxy-5beta-cholan-24-oic acid [extracellular] | several | - | ABCC2 or ABCB11 or ABCC3 or ABCC4 | 25210150, 26579438, 23506869 Closed in the default model.
3-Dehydrochenodeoxycholic acid transport via bicarbonate countertransport | HCO3- [cytosol] + 3-Dehydrochenodeoxychollyc acid; 7oxo-3alpha-hydroxy-5beta-cholan-24-oic acid [extracellular] -> HCO3- [extracellular] + 3-Dehydrochenodeoxychollyc acid; 7oxo-3alpha-hydroxy-5beta-cholan-24-oic acid [cytosol] | several | - | SLCO1B3 or SLCO1B1 or SLC51A or SLC51B | 25210150, 26579438 Closed in the default model.
3-Dehydrochenodeoxycholic acid transport via sodium cotransport | 2 Na+ [extracellular] + 3-Dehydrochenodeoxychollyc acid; 7oxo-3alpha-hydroxy-5beta-cholan-24-oic acid [extracellular] -> 2 Na+ [cytosol] + 3-Dehydrochenodeoxychollyc acid; 7oxo-3alpha-hydroxy-5beta-cholan-24-oic acid [cytosol] | several | - | SLC10A1 or SLC10A2 | 25210150, 26579438 Closed in the default model.
3-Dehydrocholic acid  ABC bile acid transporter | ATP [cytosol] + H2O [cytosol] + 3-Dehydrocholic acid; 3oxo-7alpha,12alpha-Dihydroxy-5beta-cholan-24-oic acid [cytosol] -> ADP [cytosol] + H+ [cytosol] + Pi [cytosol] + 3-Dehydrocholic acid; 3oxo-7alpha,12alpha-Dihydroxy-5beta-cholan-24-oic acid [extracellular] | several | - | ABCC2 or ABCB11 or ABCC3 or ABCC4 | 25210150, 26579438, 23506869 Closed in the default model.
3-Dehydrocholic acid  transport via bicarbonate countertransport | HCO3- [cytosol] + 3-Dehydrocholic acid; 3oxo-7alpha,12alpha-Dihydroxy-5beta-cholan-24-oic acid [extracellular] -> HCO3- [extracellular] + 3-Dehydrocholic acid; 3oxo-7alpha,12alpha-Dihydroxy-5beta-cholan-24-oic acid [cytosol] | several | - | SLCO1B3 or SLCO1B1 or SLC51A or SLC51B | 25210150, 26579438 Closed in the default model.
3-Dehydrocholic acid  transport via sodium cotransport | 2 Na+ [extracellular] + 3-Dehydrocholic acid; 3oxo-7alpha,12alpha-Dihydroxy-5beta-cholan-24-oic acid [extracellular] -> 2 Na+ [cytosol] + 3-Dehydrocholic acid; 3oxo-7alpha,12alpha-Dihydroxy-5beta-cholan-24-oic acid [cytosol] | several | - | SLC10A1 or SLC10A2 | 25210150, 26579438 Closed in the default model.
3-dehydro-deoxycholic acid ABC bile acid transporter | ATP [cytosol] + H2O [cytosol] + 3-dehydro-Deoxycholate [cytosol] -> ADP [cytosol] + H+ [cytosol] + Pi [cytosol] + 3-dehydro-Deoxycholate [extracellular] | several | - | ABCC2 or ABCB11 or ABCC3 | 25210150, 26579438 Closed in the default model.
3-dehydro-deoxycholic acid transport via bicarbonate countertransport | HCO3- [cytosol] + 3-dehydro-Deoxycholate [extracellular] -> HCO3- [extracellular] + 3-dehydro-Deoxycholate [cytosol] | several | - | SLCO1B3 or SLCO1B1 or SLC51A or SLC51B | 25210150, 26579438 Closed in the default model.
3-dehydro-deoxycholic acid transport via sodium cotransport | 2 Na+ [extracellular] + 3-dehydro-Deoxycholate [extracellular] -> 2 Na+ [cytosol] + 3-dehydro-Deoxycholate [cytosol] | several | - | SLC10A1 or SLC10A2 | 25210150, 26579438 Closed in the default model.
3-dehydro-lithocholic acid ABC bile acid transporter | ATP [cytosol] + H2O [cytosol] + 3-dehydro-Lithocholate [cytosol] -> ADP [cytosol] + H+ [cytosol] + Pi [cytosol] + 3-dehydro-Lithocholate [extracellular] | several | - | ABCC2 or ABCB11 or ABCC3 | 25210150, 26579438 Closed in the default model.
3-dehydro-lithocholic acid transport via bicarbonate countertransport | HCO3- [cytosol] + 3-dehydro-Lithocholate [extracellular] -> HCO3- [extracellular] + 3-dehydro-Lithocholate [cytosol] | several | - | SLCO1B3 or SLCO1B1 or SLC51A or SLC51B | 25210150, 26579438 Closed in the default model.
3-dehydro-lithocholic acid transport via sodium cotransport | 2 Na+ [extracellular] + 3-dehydro-Lithocholate [extracellular] -> 2 Na+ [cytosol] + 3-dehydro-Lithocholate [cytosol] | several | - | SLC10A1 or SLC10A2 | 25210150, 26579438 Closed in the default model.
7-Dehydrochenodeoxycholic acid ABC bile acid transporter | ATP [cytosol] + H2O [cytosol] + 7-Dehydrochenodeoxycholic acid; 7oxo-3alpha-hydroxy-5beta-cholan-24-oic acid [cytosol] -> ADP [cytosol] + H+ [cytosol] + Pi [cytosol] + 7-Dehydrochenodeoxycholic acid; 7oxo-3alpha-hydroxy-5beta-cholan-24-oic acid [extracellular] | several | - | ABCC2 or ABCB11 or ABCC3 or ABCC4 | 25210150, 26579438, 23506869 Closed in the default model.
7-Dehydrochenodeoxycholic acid transport via bicarbonate countertransport | HCO3- [cytosol] + 7-Dehydrochenodeoxycholic acid; 7oxo-3alpha-hydroxy-5beta-cholan-24-oic acid [extracellular] -> HCO3- [extracellular] + 7-Dehydrochenodeoxycholic acid; 7oxo-3alpha-hydroxy-5beta-cholan-24-oic acid [cytosol] | several | - | SLCO1B3 or SLCO1B1 or SLC51A or SLC51B | 25210150, 26579438 Closed in the default model.
7-Dehydrochenodeoxycholic acid transport via sodium cotransport | 2 Na+ [extracellular] + 7-Dehydrochenodeoxycholic acid; 7oxo-3alpha-hydroxy-5beta-cholan-24-oic acid [extracellular] -> 2 Na+ [cytosol] + 7-Dehydrochenodeoxycholic acid; 7oxo-3alpha-hydroxy-5beta-cholan-24-oic acid [cytosol] | several | - | SLC10A1 or SLC10A2 | 25210150, 26579438 Closed in the default model.
7-Dehydrocholic acid ABC bile acid transporter | ATP [cytosol] + H2O [cytosol] + 7-Dehydrocholic acid; 7-Oxodeoxycholic acid; 7oxo-3alpha,12alpha-Dihydroxy-5beta-cholan-24-oic acid [cytosol] -> ADP [cytosol] + H+ [cytosol] + Pi [cytosol] + 7-Dehydrocholic acid; 7-Oxodeoxycholic acid; 7oxo-3alpha,12alpha-Dihydroxy-5beta-cholan-24-oic acid [extracellular] | several | - | ABCC2 or ABCB11 or ABCC3 or ABCC4 | 25210150, 26579438, 23506869 Closed in the default model.
7-Dehydrocholic acid transport via bicarbonate countertransport | HCO3- [cytosol] + 7-Dehydrocholic acid; 7-Oxodeoxycholic acid; 7oxo-3alpha,12alpha-Dihydroxy-5beta-cholan-24-oic acid [extracellular] -> HCO3- [extracellular] + 7-Dehydrocholic acid; 7-Oxodeoxycholic acid; 7oxo-3alpha,12alpha-Dihydroxy-5beta-cholan-24-oic acid [cytosol] | several | - | SLCO1B3 or SLCO1B1 or SLC51A or SLC51B | 25210150, 26579438 Closed in the default model.
7-Dehydrocholic acid transport via sodium cotransport | 2 Na+ [extracellular] + 7-Dehydrocholic acid; 7-Oxodeoxycholic acid; 7oxo-3alpha,12alpha-Dihydroxy-5beta-cholan-24-oic acid [extracellular] -> 2 Na+ [cytosol] + 7-Dehydrocholic acid; 7-Oxodeoxycholic acid; 7oxo-3alpha,12alpha-Dihydroxy-5beta-cholan-24-oic acid [cytosol] | several | - | SLC10A1 or SLC10A2 | 25210150, 26579438 Closed in the default model.
Cholic acid 3-sulfate ABC bile acid transporter | ATP [cytosol] + H2O [cytosol] + Cholic acid 3-sulfate [cytosol] -> ADP [cytosol] + H+ [cytosol] + Pi [cytosol] + Cholic acid 3-sulfate [extracellular] | several | - | ABCC2 or ABCC3 or ABCG2 or ABCC4 | 19131563, 25210150 Closed in the default model.
Cholic acid 3-sulfate transport via bicarbonate countertransport | HCO3- [cytosol] + Cholic acid 3-sulfate [extracellular] -> HCO3- [extracellular] + Cholic acid 3-sulfate [cytosol] | several | - | SLCO1B3 or SLCO1B1 | 19131563 Closed in the default model.
Coprostanol ABC bile acid transporter | ATP [cytosol] + H2O [cytosol] + Coprostanol [cytosol] -> ADP [cytosol] + H+ [cytosol] + Pi [cytosol] + Coprostanol [extracellular] | several | - | ABCC2 or ABCB11 or ABCC3 or ABCC4 | 25210150, 26579438, 23506869 Closed in the default model.
Coprostanol transport via bicarbonate countertransport | HCO3- [cytosol] + Coprostanol [extracellular] -> HCO3- [extracellular] + Coprostanol [cytosol] | several | - | SLCO1B3 or SLCO1B1 or SLC51A or SLC51B | 25210150, 26579438 Closed in the default model.
Coprostanol transport via sodium cotransport | 2 Na+ [extracellular] + Coprostanol [extracellular] -> 2 Na+ [cytosol] + Coprostanol [cytosol] | several | - | SLC10A1 or SLC10A2 | 25210150, 26579438 Closed in the default model.
Deoxycholic acid 3-sulfate ABC bile acid transporter | ATP [cytosol] + H2O [cytosol] + Deoxycholic acid 3-sulfate [cytosol] -> ADP [cytosol] + H+ [cytosol] + Pi [cytosol] + Deoxycholic acid 3-sulfate [extracellular] | several | - | ABCC2 or ABCC3 or ABCG2 or ABCC4 | 19131563, 25210150 Closed in the default model.
Deoxycholic acid 3-sulfate transport via bicarbonate countertransport | HCO3- [cytosol] + Deoxycholic acid 3-sulfate [extracellular] -> HCO3- [extracellular] + Deoxycholic acid 3-sulfate [cytosol] | several | - | SLCO1B3 or SLCO1B1 | 19131563 Closed in the default model.
Glycocholic acid 3-sulfate ABC bile acid transporter | ATP [cytosol] + H2O [cytosol] + Glycocholic acid 3-sulfate [cytosol] -> ADP [cytosol] + H+ [cytosol] + Pi [cytosol] + Glycocholic acid 3-sulfate [extracellular] | several | - | ABCC2 or ABCC3 or ABCG2 or ABCC4 | 19131563, 25210150 Closed in the default model.
Glycocholic acid 3-sulfate transport via bicarbonate countertransport | HCO3- [cytosol] + Glycocholic acid 3-sulfate [extracellular] -> HCO3- [extracellular] + Glycocholic acid 3-sulfate [cytosol] | several | - | SLCO1B3 or SLCO1B1 | 19131563 Closed in the default model.
Glycochenodeoxycholic acid 3-sulfate ABC bile acid transporter | ATP [cytosol] + H2O [cytosol] + Glycochenodeoxycholic acid 3-sulfate [cytosol] -> ADP [cytosol] + H+ [cytosol] + Pi [cytosol] + Glycochenodeoxycholic acid 3-sulfate [extracellular] | several | - | ABCC2 or ABCC3 or ABCG2 or ABCC4 | 19131563, 25210150 Closed in the default model.
Glycochenodeoxycholic acid 3-sulfate via bicarbonate countertransport | HCO3- [cytosol] + Glycochenodeoxycholic acid 3-sulfate [extracellular] -> HCO3- [extracellular] + Glycochenodeoxycholic acid 3-sulfate [cytosol] | several | - | SLCO1B3 or SLCO1B1 | 19131563 Closed in the default model.
Glycodeoxycholic acid 3-sulfate ABC bile acid transporter | ATP [cytosol] + H2O [cytosol] + Glycodeoxycholic acid 3-sulfate [cytosol] -> ADP [cytosol] + H+ [cytosol] + Pi [cytosol] + Glycodeoxycholic acid 3-sulfate [extracellular] | several | - | ABCC2 or ABCC3 or ABCG2 or ABCC4 | 19131563, 25210150 Closed in the default model.
Glycodeoxycholic acid 3-sulfate via bicarbonate countertransport | HCO3- [cytosol] + Glycodeoxycholic acid 3-sulfate [extracellular] -> HCO3- [extracellular] + Glycodeoxycholic acid 3-sulfate [cytosol] | several | - | SLCO1B3 or SLCO1B1 | 19131563 Closed in the default model.
Glycoursodeoxycholic acid 3-sulfate ABC bile acid transporter | ATP [cytosol] + H2O [cytosol] + Glycoursodeoxycholic acid 3-sulfate [cytosol] -> ADP [cytosol] + H+ [cytosol] + Pi [cytosol] + Glycoursodeoxycholic acid 3-sulfate [extracellular] | several | - | ABCC2 or ABCC3 or ABCG2 or ABCC4 | 19131563, 25210150 Closed in the default model.
Glycoursodeoxycholic acid 3-sulfate via bicarbonate countertransport | HCO3- [cytosol] + Glycoursodeoxycholic acid 3-sulfate [extracellular] -> HCO3- [extracellular] + Glycoursodeoxycholic acid 3-sulfate [cytosol] | several | - | SLCO1B3 or SLCO1B1 | 19131563 Closed in the default model.
hyocholic acid ABC bile acid transporter | ATP [cytosol] + H2O [cytosol] + Hyocholic acid; gamma-Muricholate [cytosol] -> ADP [cytosol] + H+ [cytosol] + Pi [cytosol] + Hyocholic acid; gamma-Muricholate [extracellular] | several | - | ABCC2 or ABCB11 or ABCC3 | 25210150, 26579438 Closed in the default model.
hyocholic acid transport via bicarbonate countertransport | HCO3- [cytosol] + Hyocholic acid; gamma-Muricholate [extracellular] -> HCO3- [extracellular] + Hyocholic acid; gamma-Muricholate [cytosol] | several | - | SLCO1B3 or SLCO1B1 or SLC51A or SLC51B | 25210150, 26579438 Closed in the default model.
Bile salt transport (hyocholic acid) | Hyocholic acid; gamma-Muricholate [cytosol] -> Hyocholic acid; gamma-Muricholate [endoplasmic reticulum] | several | - | - | 15975683 Closed in the default model.
hyocholic acid transport via sodium cotransport | 2 Na+ [extracellular] + Hyocholic acid; gamma-Muricholate [extracellular] -> 2 Na+ [cytosol] + Hyocholic acid; gamma-Muricholate [cytosol] | several | - | SLC10A1 or SLC10A2 | 25210150, 26579438 Closed in the default model.
Isochenodeoxycholic acid ABC bile acid transporter | ATP [cytosol] + H2O [cytosol] + Isochenodeoxycholic acid; 3beta,7alpha-Dihydroxy-5beta-cholanic acid [cytosol] -> ADP [cytosol] + H+ [cytosol] + Pi [cytosol] + Isochenodeoxycholic acid; 3beta,7alpha-Dihydroxy-5beta-cholanic acid [extracellular] | several | - | ABCC2 or ABCB11 or ABCC3 or ABCC4 | 25210150, 26579438, 23506869 Closed in the default model.
Isochenodeoxycholic acid transport via bicarbonate countertransport | HCO3- [cytosol] + Isochenodeoxycholic acid; 3beta,7alpha-Dihydroxy-5beta-cholanic acid [extracellular] -> HCO3- [extracellular] + Isochenodeoxycholic acid; 3beta,7alpha-Dihydroxy-5beta-cholanic acid [cytosol] | several | - | SLCO1B3 or SLCO1B1 or SLC51A or SLC51B | 25210150, 26579438 Closed in the default model.
Isochenodeoxycholic acid transport via sodium cotransport | 2 Na+ [extracellular] + Isochenodeoxycholic acid; 3beta,7alpha-Dihydroxy-5beta-cholanic acid [extracellular] -> 2 Na+ [cytosol] + Isochenodeoxycholic acid; 3beta,7alpha-Dihydroxy-5beta-cholanic acid [cytosol] | several | - | SLC10A1 or SLC10A2 | 25210150, 26579438 Closed in the default model.
Isocholic acid ABC bile acid transporter | ATP [cytosol] + H2O [cytosol] + Isochenodeoxycholic acid; 3beta,7alpha,12alpha-Trihydroxy-5beta-cholanic acid [cytosol] -> ADP [cytosol] + H+ [cytosol] + Pi [cytosol] + Isochenodeoxycholic acid; 3beta,7alpha,12alpha-Trihydroxy-5beta-cholanic acid [extracellular] | several | - | ABCC2 or ABCB11 or ABCC3 or ABCC4 | 25210150, 26579438, 23506869 Closed in the default model.
Isocholic acid transport via bicarbonate countertransport | HCO3- [cytosol] + Isochenodeoxycholic acid; 3beta,7alpha,12alpha-Trihydroxy-5beta-cholanic acid [extracellular] -> HCO3- [extracellular] + Isochenodeoxycholic acid; 3beta,7alpha,12alpha-Trihydroxy-5beta-cholanic acid [cytosol] | several | - | SLCO1B3 or SLCO1B1 or SLC51A or SLC51B | 25210150, 26579438 Closed in the default model.
Isocholic acid transport via sodium cotransport | 2 Na+ [extracellular] + Isochenodeoxycholic acid; 3beta,7alpha,12alpha-Trihydroxy-5beta-cholanic acid [extracellular] -> 2 Na+ [cytosol] + Isochenodeoxycholic acid; 3beta,7alpha,12alpha-Trihydroxy-5beta-cholanic acid [cytosol] | several | - | SLC10A1 or SLC10A2 | 25210150, 26579438 Closed in the default model.
Lithocholic acid 3-sulfate ABC bile acid transporter | ATP [cytosol] + H2O [cytosol] + Lithocholic acid 3-sulfate [cytosol] -> ADP [cytosol] + H+ [cytosol] + Pi [cytosol] + Lithocholic acid 3-sulfate [extracellular] | several | - | ABCC2 or ABCC3 or ABCG2 or ABCC4 | 19131563, 25210150 Closed in the default model.
Lithocholic acid 3-sulfate transport via bicarbonate countertransport | HCO3- [cytosol] + Lithocholic acid 3-sulfate [extracellular] -> HCO3- [extracellular] + Lithocholic acid 3-sulfate [cytosol] | several | - | SLCO1B3 or SLCO1B1 | 19131563 Closed in the default model.
Taurocholic acid 3-sulfate ABC bile acid transporter | ATP [cytosol] + H2O [cytosol] + Taurocholic acid 3-sulfate [cytosol] -> ADP [cytosol] + H+ [cytosol] + Pi [cytosol] + Taurocholic acid 3-sulfate [extracellular] | several | - | ABCC2 or ABCC3 or ABCG2 or ABCC4 | 19131563, 25210150 Closed in the default model.
Taurocholic acid 3-sulfate transport via bicarbonate countertransport | HCO3- [cytosol] + Taurocholic acid 3-sulfate [extracellular] -> HCO3- [extracellular] + Taurocholic acid 3-sulfate [cytosol] | several | - | SLCO1B3 or SLCO1B1 | 19131563 Closed in the default model.
Taurochenodeoxycholic acid 3-sulfate ABC bile acid transporter | ATP [cytosol] + H2O [cytosol] + Taurochenodeoxycholic acid 3-sulfate [cytosol] -> ADP [cytosol] + H+ [cytosol] + Pi [cytosol] + Taurochenodeoxycholic acid 3-sulfate [extracellular] | several | - | ABCC2 or ABCC3 or ABCG2 or ABCC4 | 19131563, 25210150 Closed in the default model.
Taurochenodeoxycholic acid 3-sulfate transport via bicarbonate countertransport | HCO3- [cytosol] + Taurochenodeoxycholic acid 3-sulfate [extracellular] -> HCO3- [extracellular] + Taurochenodeoxycholic acid 3-sulfate [cytosol] | several | - | SLCO1B3 or SLCO1B1 | 19131563 Closed in the default model.
Taurodeoxycholic acid 3-sulfate ABC bile acid transporter | ATP [cytosol] + H2O [cytosol] + Taurodeoxycholic acid 3-sulfate [cytosol] -> ADP [cytosol] + H+ [cytosol] + Pi [cytosol] + Taurodeoxycholic acid 3-sulfate [extracellular] | several | - | ABCC2 or ABCC3 or ABCG2 or ABCC4 | 19131563, 25210150 Closed in the default model.
Taurodeoxycholic acid 3-sulfate transport via bicarbonate countertransport | HCO3- [cytosol] + Taurodeoxycholic acid 3-sulfate [extracellular] -> HCO3- [extracellular] + Taurodeoxycholic acid 3-sulfate [cytosol] | several | - | SLCO1B3 or SLCO1B1 | 19131563 Closed in the default model.
taurohyocholic acid ABC bile acid transporter | ATP [cytosol] + H2O [cytosol] + Taurohyocholic acid; N-(3alpha,6alpha,7alpha-Trihydroxy-5beta-cholan-24-oyl)taurine [cytosol] -> ADP [cytosol] + H+ [cytosol] + Pi [cytosol] + Taurohyocholic acid; N-(3alpha,6alpha,7alpha-Trihydroxy-5beta-cholan-24-oyl)taurine [extracellular] | several | - | ABCC2 or ABCB11 or ABCC3 | 25210150, 26579438 Closed in the default model.
taurohyocholic acid transport via bicarbonate countertransport | HCO3- [cytosol] + Taurohyocholic acid; N-(3alpha,6alpha,7alpha-Trihydroxy-5beta-cholan-24-oyl)taurine [extracellular] -> HCO3- [extracellular] + Taurohyocholic acid; N-(3alpha,6alpha,7alpha-Trihydroxy-5beta-cholan-24-oyl)taurine [cytosol] | several | - | SLCO1B3 or SLCO1B1 or SLC51A or SLC51B | 25210150, 26579438 Closed in the default model.
taurohyocholic acid transport via sodium cotransport | 2 Na+ [extracellular] + Taurohyocholic acid; N-(3alpha,6alpha,7alpha-Trihydroxy-5beta-cholan-24-oyl)taurine [extracellular] -> 2 Na+ [cytosol] + Taurohyocholic acid; N-(3alpha,6alpha,7alpha-Trihydroxy-5beta-cholan-24-oyl)taurine [cytosol] | several | - | SLC10A1 or SLC10A2 | 25210150, 26579438 Closed in the default model.
Tauroursodeoxycholic acid 3-sulfate ABC bile acid transporter | ATP [cytosol] + H2O [cytosol] + Tauroursodeoxycholic acid 3-sulfate [cytosol] -> ADP [cytosol] + H+ [cytosol] + Pi [cytosol] + Tauroursodeoxycholic acid 3-sulfate [extracellular] | several | - | ABCC2 or ABCC3 or ABCG2 or ABCC4 | 19131563, 25210150 Closed in the default model.
Tauroursodeoxycholic acid 3-sulfate transport via bicarbonate countertransport | HCO3- [cytosol] + Tauroursodeoxycholic acid 3-sulfate [extracellular] -> HCO3- [extracellular] + Tauroursodeoxycholic acid 3-sulfate [cytosol] | several | - | SLCO1B3 or SLCO1B1 | 19131563 Closed in the default model.
Ursocholic acid ABC bile acid transporter | ATP [cytosol] + H2O [cytosol] + Ursocholic acid; 3alpha,7beta,12alpha-Trihydroxy-5beta-cholan-24-oic acid; 3alpha,7beta,12alpha-Trihydroxy-5beta-cholanic acid; 7beta-Hydroxyisocholic acid; 7-Epicholic acid [cytosol] -> ADP [cytosol] + H+ [cytosol] + Pi [cytosol] + Ursocholic acid; 3alpha,7beta,12alpha-Trihydroxy-5beta-cholan-24-oic acid; 3alpha,7beta,12alpha-Trihydroxy-5beta-cholanic acid; 7beta-Hydroxyisocholic acid; 7-Epicholic acid [extracellular] | several | - | ABCC2 or ABCB11 or ABCC3 or ABCC4 | 25210150, 26579438, 23506869 Closed in the default model.
Ursocholic acid transport via bicarbonate countertransport | HCO3- [cytosol] + Ursocholic acid; 3alpha,7beta,12alpha-Trihydroxy-5beta-cholan-24-oic acid; 3alpha,7beta,12alpha-Trihydroxy-5beta-cholanic acid; 7beta-Hydroxyisocholic acid; 7-Epicholic acid [extracellular] -> HCO3- [extracellular] + Ursocholic acid; 3alpha,7beta,12alpha-Trihydroxy-5beta-cholan-24-oic acid; 3alpha,7beta,12alpha-Trihydroxy-5beta-cholanic acid; 7beta-Hydroxyisocholic acid; 7-Epicholic acid [cytosol] | several | - | SLCO1B3 or SLCO1B1 or SLC51A or SLC51B | 25210150, 26579438 Closed in the default model.
Ursocholic acid transport via sodium cotransport | 2 Na+ [extracellular] + Ursocholic acid; 3alpha,7beta,12alpha-Trihydroxy-5beta-cholan-24-oic acid; 3alpha,7beta,12alpha-Trihydroxy-5beta-cholanic acid; 7beta-Hydroxyisocholic acid; 7-Epicholic acid [extracellular] -> 2 Na+ [cytosol] + Ursocholic acid; 3alpha,7beta,12alpha-Trihydroxy-5beta-cholan-24-oic acid; 3alpha,7beta,12alpha-Trihydroxy-5beta-cholanic acid; 7beta-Hydroxyisocholic acid; 7-Epicholic acid [cytosol] | several | - | SLC10A1 or SLC10A2 | 25210150, 26579438 Closed in the default model.
MAR10082 | ATP [cytosol] + H2O [cytosol] + omega-muricholic acid [cytosol] -> ADP [cytosol] + H+ [cytosol] + Pi [cytosol] + omega-muricholic acid [extracellular] | several | - | ABCB11 or ABCC3 | 17404808, 19498215
MAR10118 | 2 Na+ [extracellular] + omega-muricholic acid [extracellular] -> 2 Na+ [cytosol] + omega-muricholic acid [cytosol] | several | - | SLC10A1 | 17404808, 19498215
MAR10103 | ATP [cytosol] + H2O [cytosol] + hyocholic acid [cytosol] -> ADP [cytosol] + H+ [cytosol] + Pi [cytosol] + hyocholic acid [extracellular] | several | - | ABCB11 or ABCC3 | 17404808, 19498215
MAR10119 | 2 Na+ [extracellular] + hyocholic acid [extracellular] -> 2 Na+ [cytosol] + hyocholic acid [cytosol] | several | - | SLC10A1 | 17404808, 19498215
MAR10110 | ATP [cytosol] + H2O [cytosol] + dehydrocholic acid [cytosol] -> ADP [cytosol] + H+ [cytosol] + Pi [cytosol] + dehydrocholic acid [extracellular] | several | - | ABCB11 or ABCC3 | 17404808, 19498215
MAR10120 | 2 Na+ [extracellular] + dehydrocholic acid [extracellular] -> 2 Na+ [cytosol] + dehydrocholic acid [cytosol] | several | - | SLC10A1 | 17404808, 19498215
MAR10125 | ATP [cytosol] + H2O [cytosol] + tauro-hyodeoxycholic acid [cytosol] -> ADP [cytosol] + H+ [cytosol] + Pi [cytosol] + tauro-hyodeoxycholic acid [extracellular] | several | - | ABCB11 or ABCC3 | 17404808, 19498215